Lipopolysaccharide Biosynthesis / Recycling in an organism or community that the file does not name
Subsystem of iECSP_1301 (pascalaldo/bigg_models_data), a genome-scale metabolic model of an organism or community that the file does not name. It holds 56 reactions and 43 genes.

1. core oligosaccharide lipid A transport via ABC system (periplasm) (COLIPAabcpp)
   ATP [cytosol] + H2O [cytosol] + core oligosaccharide lipid A [cytosol] → ADP [cytosol] + H+ [cytosol] + core oligosaccharide lipid A [periplasm] + Phosphate [cytosol]
   Genes: ECSP_1018

2. Lipid A core kinase (periplasm) (COLIPAKpp)
   core oligosaccharide lipid A + Undecaprenyl diphosphate → core oligosaccharide lipid A diphosphate + Undecaprenyl phosphate  (periplasm)
   Genes: ECSP_3054

3. core oligosaccharide lipid A diphosphate transport via ABC system (periplasm to extracellular) (COLIPAPabctex)
   core oligosaccharide lipid A diphosphate [periplasm] + H2O [cytosol] + ATP [cytosol] → ADP [cytosol] + H+ [cytosol] + core oligosaccharide lipid A diphosphate [extracellular space] + Phosphate [cytosol]
   Genes: ECSP_4175 and ECSP_4176 and ECSP_4174 and ECSP_5362 and ECSP_5363

4. undecaprenyl phosphate transport (cytoplasm to periplasm) (UDCPPtppi)
   Undecaprenyl phosphate [periplasm] → Undecaprenyl phosphate [cytosol]

5. undecaprenyl phosphate-L-Ara4FN transferase (UPLA4FNT)
   Undecaprenyl phosphate + uridine 5''-diphospho-{beta}-4-deoxy-4-formamido-L-arabinose → UDP + undecaprenyl phosphate-4-amino-4-formyl-L-arabinose  (cytosol)
   Genes: ECSP_3131

6. undecaprenyl phosphate-L-Ara4FN formylase (UPLA4FNF)
   H2O + undecaprenyl phosphate-4-amino-4-formyl-L-arabinose → undecaprenyl phosphate-4-amino-4-deoxy-L-arabinose + Formate  (cytosol)
   Genes: ECSP_3133

7. transport (cytoplasm to periplasm) (ULA4Ntppi)
   undecaprenyl phosphate-4-amino-4-deoxy-L-arabinose [cytosol] → undecaprenyl phosphate-4-amino-4-deoxy-L-arabinose [periplasm]
   Genes: ECSP_3135 and ECSP_3136

8. 4-amino-4-deoxy-L-arabinotransferase (LPS lipid A modification, periplasmic face of membrane)) (LA4NTpp)
   core oligosaccharide lipid A + undecaprenyl phosphate-4-amino-4-deoxy-L-arabinose → 4-Amino-4-deoxy-L-arabinose modified core oligosaccharide lipid A + Undecaprenyl phosphate  (periplasm)
   Genes: ECSP_3134

9. arabinose modified core oligosaccharide lipid A transport via ABC system (periplasm to extracellular) (ACOLIPAabctex)
   4-Amino-4-deoxy-L-arabinose modified core oligosaccharide lipid A [periplasm] + H2O [cytosol] + ATP [cytosol] → 4-Amino-4-deoxy-L-arabinose modified core oligosaccharide lipid A [extracellular space] + ADP [cytosol] + H+ [cytosol] + Phosphate [cytosol]
   Genes: ECSP_4175 and ECSP_4176 and ECSP_4174 and ECSP_5362 and ECSP_5363

10. core oligosaccharide lipid A transport via ABC system (periplasm to extracellular) (COLIPAabctex)
   ATP [cytosol] + H2O [cytosol] + core oligosaccharide lipid A [periplasm] → core oligosaccharide lipid A [extracellular space] + ADP [cytosol] + H+ [cytosol] + Phosphate [cytosol]
   Genes: ECSP_4175 and ECSP_4176 and ECSP_4174 and ECSP_5362 and ECSP_5363

11. core oligosaccharide lipid A:hexadecanoate transferase (n-C16:0) (extracellular membrane) (LIPAHT2ex)
   core oligosaccharide lipid A + Hexadecanoate (n-C16:0) + H+ → H2O + hepta-acylated core oligosaccharide lipid A (E. coli)  (extracellular space)
   Genes: ECSP_0676

12. enterobacterial common antigen (x4) core oligosaccharide lipid A transport via ABC system (periplasm to extracellular) (ECA4COLIPAabctex)
   H2O [cytosol] + (enterobacterial common antigen)x4 core oligosaccharide lipid A [periplasm] + ATP [cytosol] → ADP [cytosol] + (enterobacterial common antigen)x4 core oligosaccharide lipid A [extracellular space] + H+ [cytosol] + Phosphate [cytosol]
   Genes: ECSP_4175 and ECSP_4176 and ECSP_4174 and ECSP_5362 and ECSP_5363

13. enterobacterial common antigen transferase (flippase, cytoplasm to periplasm) (ECAtpp)
   Undecaprenyl-diphospho N-acetylglucosamine-N-acetylmannosaminuronate-N-acetamido-4,6-dideoxy-D-galactose [cytosol] → Undecaprenyl-diphospho N-acetylglucosamine-N-acetylmannosaminuronate-N-acetamido-4,6-dideoxy-D-galactose [periplasm]
   Genes: ECSP_4840

14. enterobacterial common antigen polymerase (periplasm) (ECAP1pp)
   2 Undecaprenyl-diphospho N-acetylglucosamine-N-acetylmannosaminuronate-N-acetamido-4,6-dideoxy-D-galactose → (enterobacterial common antigen)x2 undecaprenyl-diphosphate + H+ + Undecaprenyl diphosphate  (periplasm)
   Genes: ECSP_4842 and ECSP_4833

15. enterobacterial common antigen polymerase (periplasm) (ECAP2pp)
   (enterobacterial common antigen)x2 undecaprenyl-diphosphate + Undecaprenyl-diphospho N-acetylglucosamine-N-acetylmannosaminuronate-N-acetamido-4,6-dideoxy-D-galactose → Undecaprenyl diphosphate + H+ + (enterobacterial common antigen)x3 undecaprenyl-diphosphate  (periplasm)
   Genes: ECSP_4842 and ECSP_4833

16. enterobacterial common antigen polymerase (periplasm) (ECAP3pp)
   (enterobacterial common antigen)x3 undecaprenyl-diphosphate + Undecaprenyl-diphospho N-acetylglucosamine-N-acetylmannosaminuronate-N-acetamido-4,6-dideoxy-D-galactose → Undecaprenyl diphosphate + H+ + (enterobacterial common antigen)x4 undecaprenyl-diphosphate  (periplasm)
   Genes: ECSP_4842 and ECSP_4833

17. glucosyltransferase I (LPS core synthesis) (GLCTR1)
   UDPglucose + inner core oligosaccharide lipid A (E coli) → UDP + H+ + glucosyl-inner core oligosaccharide lipid A  (cytosol)
   Genes: ECSP_4625

18. KDO(2)-lipid IV A transport via ABC system (periplasm to extracellular) (K2L4Aabctex)
   ATP [cytosol] + H2O [cytosol] + KDO(2)-lipid IV(A) [periplasm] → ADP [cytosol] + KDO(2)-lipid IV(A) [extracellular space] + H+ [cytosol] + Phosphate [cytosol]
   Genes: ECSP_4175 and ECSP_4176 and ECSP_4174 and ECSP_5362 and ECSP_5363

19. 3-deoxy -D-manno-octulosonic -acid 8-phosphate synthase (KDOPS), EC 2.5.1.55
   Phosphoenolpyruvate + H2O + D-Arabinose 5-phosphate → 3-Deoxy-D-manno-octulosonate 8-phosphate + Phosphate  (cytosol)
   Genes: ECSP_1605

20. 3-deoxy-manno-octulosonate-8-phosphatase (KDOPP), EC 3.1.3.45
   3-Deoxy-D-manno-octulosonate 8-phosphate + H2O → 3-Deoxy-D-manno-2-octulosonate + Phosphate  (cytosol)
   Genes: ECSP_4173

21. 3-deoxy-manno-octulosonate cytidylyltransferase (KDOCT2), EC 2.7.7.38
   CTP + 3-Deoxy-D-manno-2-octulosonate → CMP-3-deoxy-D-manno-octulosonate + Diphosphate  (cytosol)
   Genes: ECSP_1022

22. 3-deoxy-D-manno-octulosonic acid transferase (MOAT), EC 2.4.99.12
   CMP-3-deoxy-D-manno-octulosonate + 2,3,2'3'-Tetrakis(beta-hydroxymyristoyl)-D-glucosaminyl-1,6-beta-D-glucosamine 1,4'-bisphosphate → CMP + KDO-lipid IV(A) + H+  (cytosol)
   Genes: ECSP_4627

23. 3-deoxy-D-manno-octulosonic acid transferase (MOAT2), EC 2.4.99.13
   CMP-3-deoxy-D-manno-octulosonate + KDO-lipid IV(A) → H+ + KDO(2)-lipid IV(A) + CMP  (cytosol)
   Genes: ECSP_4627

24. Endotoxin Synthesis (lauroyl transferase) (EDTXS1), EC 2.3.1.241
   Dodecanoyl-ACP (n-C12:0ACP) + KDO(2)-lipid IV(A) → KDO(2)-lipid IV(A) with laurate + acyl carrier protein  (cytosol)
   Genes: ECSP_1355

25. UDP-N-acetylglucosamine acyltransferase (UAGAAT), EC 2.3.1.129
   UDP-N-acetyl-D-glucosamine + (R)-3-Hydroxytetradecanoyl-[acyl-carrier protein] ⇌ acyl carrier protein + UDP-3-O-(3-hydroxytetradecanoyl)-N-acetylglucosamine  (cytosol)
   Genes: ECSP_1395 and ECSP_0180

26. UDP-3-O-acetylglucosamine deacetylase (UHGADA), EC 3.5.1.108
   H2O + UDP-3-O-(3-hydroxytetradecanoyl)-N-acetylglucosamine → UDP-3-O-(3-hydroxytetradecanoyl)-D-glucosamine + Acetate  (cytosol)
   Genes: ECSP_0099

27. UDP-3-O-(3-hydroxymyristoyl)glucosamine acyltransferase (U23GAAT), EC 2.3.1.191
   UDP-3-O-(3-hydroxytetradecanoyl)-D-glucosamine + (R)-3-Hydroxytetradecanoyl-[acyl-carrier protein] → acyl carrier protein + UDP-2,3-bis(3-hydroxytetradecanoyl)glucosamine + H+  (cytosol)
   Genes: ECSP_0178

28. Lipid A disaccaride synthase (LPADSS), EC 2.4.1.182
   2,3-Bis(3-hydroxytetradecanoyl)-beta-D-glucosaminyl 1-phosphate + UDP-2,3-bis(3-hydroxytetradecanoyl)glucosamine → UDP + H+ + Lipid A Disaccharide  (cytosol)
   Genes: ECSP_0181

29. Tetraacyldisaccharide 4'kinase (TDSK), EC 2.7.1.130
   Lipid A Disaccharide + ATP → 2,3,2'3'-Tetrakis(beta-hydroxymyristoyl)-D-glucosaminyl-1,6-beta-D-glucosamine 1,4'-bisphosphate + ADP + H+  (cytosol)
   Genes: ECSP_1019

30. UDP-sugar hydrolase (USHD), EC 3.6.1.54
   UDP-2,3-bis(3-hydroxytetradecanoyl)glucosamine + H2O → 2,3-Bis(3-hydroxytetradecanoyl)-beta-D-glucosaminyl 1-phosphate + 2 H+ + UMP  (cytosol)
   Genes: ECSP_0598

31. Endotoxin Synthesis (myristoyl transferase) (EDTXS2), EC 2.3.1.243
   Myristoyl-ACP (n-C14:0ACP) + KDO(2)-lipid IV(A) with laurate → KDO(2)-lipid (A) + acyl carrier protein  (cytosol)
   Genes: ECSP_2429

32. heptosyltransferase I (LPS core synthesis) (HEPT1), EC 2.4
   KDO(2)-lipid (A) + ADP-L-glycero-D-manno-heptose → ADP + heptosyl-kdo2-lipidA + H+  (cytosol)
   Genes: ECSP_4618

33. heptosyltransferase II (LPS core synthesis) (HEPT2), EC 2
   ADP-L-glycero-D-manno-heptose + heptosyl-kdo2-lipidA → heptosyl-heptosyl-kdo2-lipidA + ADP + H+  (cytosol)
   Genes: ECSP_4617

34. LPS heptose kinase I (LPS core synthesis) (HEPK1)
   ATP + heptosyl-heptosyl-kdo2-lipidA → phospho-heptosyl-heptosyl-kdo2-lipidA + ADP + H+  (cytosol)
   Genes: ECSP_4624

35. heptosyltransferase III (LPS core synthesis) (HEPT3)
   phospho-heptosyl-heptosyl-kdo2-lipidA + ADP-L-glycero-D-manno-heptose → ADP + heptosyl-phospho-heptosyl-heptosyl-kdo2-lipidA + H+  (cytosol)
   Genes: ECSP_4626

36. lipid A transport via ABC system (periplasm) (LIPAabcpp)
   KDO(2)-lipid (A) [cytosol] + ATP [cytosol] + H2O [cytosol] → ADP [cytosol] + H+ [cytosol] + KDO(2)-lipid (A) [periplasm] + Phosphate [cytosol]
   Genes: ECSP_1018

37. lipid A transport via ABC system (periplasm to extracellular) (LIPAabctex)
   ATP [cytosol] + H2O [cytosol] + KDO(2)-lipid (A) [periplasm] → KDO(2)-lipid (A) [extracellular space] + ADP [cytosol] + H+ [cytosol] + Phosphate [cytosol]
   Genes: ECSP_4175 and ECSP_4176 and ECSP_4174 and ECSP_5362 and ECSP_5363

38. Lipid A:hexadecanoate transferase (n-C16:0) (extracellular membrane) (LIPAHTex)
   KDO(2)-lipid (A) + Hexadecanoate (n-C16:0) + H+ → H2O + hepta-acylated KDO(2)-lipid (A)  (extracellular space)
   Genes: ECSP_0676

39. phosphoethanolamine transferase (c-C16:1) (PETNT161pp)
   KDO(2)-lipid (A) + phosphatidylethanolamine (dihexadec-9enoyl, n-C16:1) → phosphoethanolamine KDO(2)-lipid (A) + 1,2-Diacyl-sn-glycerol (dihexadec-9-enoyl, n-C16:1)  (periplasm)
   Genes: ECSP_4537

40. phosphoethanolamine lipid A transport via ABC system (periplasm to extracellular) (ENLIPAabctex)
   ATP [cytosol] + phosphoethanolamine KDO(2)-lipid (A) [periplasm] + H2O [cytosol] → ADP [cytosol] + H+ [cytosol] + phosphoethanolamine KDO(2)-lipid (A) [extracellular space] + Phosphate [cytosol]
   Genes: ECSP_4175 and ECSP_4176 and ECSP_4174 and ECSP_5362 and ECSP_5363

41. phosphoethanolamine transferase (c-C16:1) (PETNT181pp)
   phosphatidylethanolamine (dioctadec-11-enoyl, n-C18:1) + KDO(2)-lipid (A) → phosphoethanolamine KDO(2)-lipid (A) + 1,2-Diacyl-sn-glycerol (dioctadec-11-enoyl, n-C18:1)  (periplasm)
   Genes: ECSP_4537

42. Endotoxin Synthesis (palmitoleoyl ACP) (EDTXS3)
   KDO(2)-lipid IV(A) + cis-hexadec-9-enoyl-[acyl-carrier protein] (n-C16:1) → acyl carrier protein + KDO(2)-lipid IV(A) with palmitoleoyl  (cytosol)
   Genes: ECSP_3327

43. Endotoxin Synthesis (myristoyl transferase) (EDTXS4)
   Myristoyl-ACP (n-C14:0ACP) + KDO(2)-lipid IV(A) with palmitoleoyl → cold adapted KDO(2)-lipid (A) + acyl carrier protein  (cytosol)
   Genes: ECSP_2429

44. lipid (cold) A transport via ABC system (periplasm) (LIPACabcpp)
   ATP [cytosol] + H2O [cytosol] + cold adapted KDO(2)-lipid (A) [cytosol] → ADP [cytosol] + cold adapted KDO(2)-lipid (A) [periplasm] + H+ [cytosol] + Phosphate [cytosol]
   Genes: ECSP_1018

45. cold lipid A transport via ABC system (periplasm to extracellular) (CLIPAabctex)
   ATP [cytosol] + H2O [cytosol] + cold adapted KDO(2)-lipid (A) [periplasm] → ADP [cytosol] + cold adapted KDO(2)-lipid (A) [extracellular space] + H+ [cytosol] + Phosphate [cytosol]
   Genes: ECSP_4175 and ECSP_4176 and ECSP_4174 and ECSP_5362 and ECSP_5363

46. O16 antigen (x4) core oligosaccharide lipid A transport via ABC system (periplasm to extracellular) (O16A4COLIPAabctex)
   ATP [cytosol] + H2O [cytosol] + (O16 antigen)x4 core oligosaccharide lipid A [periplasm] → ADP [cytosol] + H+ [cytosol] + (O16 antigen)x4 core oligosaccharide lipid A [extracellular space] + Phosphate [cytosol]
   Genes: ECSP_4175 and ECSP_4176 and ECSP_4174 and ECSP_5362 and ECSP_5363

47. rhamanosyl-N-acetylglucosamyl-undecaprenyl diphosphate O-acetyltransferase (LPS O16 antigen biosynthesis) (O16AT)
   Acetyl-CoA + rhamanosyl-N-acetylglucosamyl-undecaprenyl diphosphate → Coenzyme A + O-acetyl-rhamanosyl-N-acetylglucosamyl-undecaprenyl diphosphate  (cytosol)
   Genes: wbbJ

48. glucosyltransferase II (LPS O16 antigen biosynthesis) (O16GLCT2)
   UDPglucose + galactofuranosyl-glucosyl-O-acetyl-rhamanosyl-N-acetylglucosamyl-undecaprenyl diphosphate → UDP + H+ + O16 antigen undecaprenyl diphosphate  (cytosol)

49. sedoheptulose 7-phosphate isomerase (S7PI), EC 5.3.1.28
   Sedoheptulose 7-phosphate → D-Glycero-D-manno-heptose 7-phosphate  (cytosol)
   Genes: ECSP_0254

50. D-glycero-D-manno-heptose 7-phosphate kinase (GMHEPK)
   ATP + D-Glycero-D-manno-heptose 7-phosphate → D-Glycero-D-manno-heptose 1,7-bisphosphate + ADP + H+  (cytosol)
   Genes: ECSP_4025

51. D-glycero-D-manno-heptose 1,7-bisphosphate phosphatase (GMHEPPA)
   D-Glycero-D-manno-heptose 1,7-bisphosphate + H2O → D-Glycero-D-manno-heptose 1-phosphate + Phosphate  (cytosol)
   Genes: ECSP_0199

52. D-glycero-D-manno-hepose 1-phosphate adenyltransferase (GMHEPAT), EC 2.7.7.70
   ATP + D-Glycero-D-manno-heptose 1-phosphate + H+ → Diphosphate + ADP-D-glycero-D-manno-heptose  (cytosol)
   Genes: ECSP_4025

53. ADP-D-glycero-D-manno-heptose epimerase (AGMHE), EC 5.1.3.20
   ADP-D-glycero-D-manno-heptose → ADP-L-glycero-D-manno-heptose  (cytosol)
   Genes: ECSP_4616

54. UDP-glucuronate C-4'' decarboxylase (UDPGDC), EC 1.1.1.305
   UDP-D-glucuronate + Nicotinamide adenine dinucleotide → CO2 + Nicotinamide adenine dinucleotide - reduced + UDP-4-keto-pyranose  (cytosol)
   Genes: ECSP_3132

55. UDP-4''-ketopentose:UDP-4-amino-4-deoxy-L-arabinose aminotransferase (UDPKAAT), EC 2.6.1.87
   L-Glutamate + UDP-4-keto-pyranose ⇌ 2-Oxoglutarate + uridine 5''-diphospho-{beta}-4-deoxy-4-amino-L-arabinose  (cytosol)
   Genes: ECSP_3130

56. UDP-L-Ara4N formyltransferase (ULA4NFT), EC 2.1.2.13
   uridine 5''-diphospho-{beta}-4-deoxy-4-amino-L-arabinose + 10-Formyltetrahydrofolate → 5,6,7,8-Tetrahydrofolate + H+ + uridine 5''-diphospho-{beta}-4-deoxy-4-formamido-L-arabinose  (cytosol)
   Genes: ECSP_3132